One subsystem of Path2Models BMID000000141382, a genome-scale metabolic model of Corynebacterium urealyticum (strain ATCC 43042 / DSM 7109): 1 reaction and 1 gene.
The model assigns no subsystems; reactions are grouped by the KEGG pathway of their KEGG reaction, so a group may be only a fragment of its pathway. Arrows are two-way because the pipeline did not curate directions.

reaction | equation | compartment | EC | gene rule | PMID
FMNH2:NAD+ oxidoreductase | 2 H(+) + NADH(2-) + flavin mononucleotide ⇌ FMNH2 + NAD(+) | intracellular | 1.5.1.-, 1.5.1.29, 1.5.1.39, 1.5.1.41, 1.5.1.42 | cur_1545 | -

Subsystem: Biosynthesis of type II polyketide products